A KEGG organism pathway
Organism: Campylobacter coli 15-537360 (Prokaryotes > Bacteria > Campylobacterota > Campylobacter)
Genes are placed on KEGG's reference pathway by orthology. The organism may not use every step.

Reactions:
- D-Glucose 1-phosphate => UDP-glucose. UTP + D-Glucose 1-phosphate <=> Diphosphate + UDP-glucose (R00289, EC 2.7.7.9). Catalysed by UTP--glucose-1-phosphate uridylyltransferase: galU (N149_1480).
- D-Glucose 1-phosphate <=> D-Glucose 6-phosphate (R08639, EC 5.4.2.2). Catalysed by phosphomannomutase / phosphoglucomutase: N149_1368.
- D-Glucose 1-phosphate => CDP-glucose. CTP + D-Glucose 1-phosphate <=> Diphosphate + CDP-glucose (R00956, EC 2.7.7.33). Catalysed by glucose-1-phosphate cytidylyltransferase: rfbF (N149_1084).
- D-Glucose 6-phosphate <=> D-Fructose 6-phosphate (R00771, EC 5.3.1.9). Catalysed by glucose-6-phosphate isomerase: N149_1479.

The pathway described above: Starch and sucrose metabolism - Campylobacter coli 15-537360
KEGG pathway ccq00500
Class: Metabolism > Carbohydrate metabolism
